Tetrahydrobiopterin metabolism in Bacillus cereus 03BB108
Subsystem of AGORA2 Bacillus cereus 03BB108, a genome-scale metabolic model of Bacillus cereus 03BB108, version 2.01. It holds 5 reactions and 10 genes.

1. GTP Cyclohydrolase I (GTPCI), EC 3.5.4.16
   GTP + H2O → 7,8-dihydroneopterin 3-triphosphate(4-) + Formate + H+  (cytosol)
   Genes: AK40_RS04715 or (WP_000531407.1 or AK40_RS11895)
   Rhea 17476; KEGG R00424; MetaNetX MNXR100453

2. 6-Pyruvoyltetrahydropterin Synthase (PTHPS), EC 4.2.3.12
   7,8-dihydroneopterin 3-triphosphate(4-) → 6-pyruvoyl-5,6,7,8-tetrahydropterin + triphosphate(5-)  (cytosol)
   Genes: WP_000368412.1
   Rhea 22051; KEGG R04286; MetaNetX MNXR103331

3. Tetrahydrobiopterin-4A-Carbinolamine Dehydratase (THBPT4ACAMDASE)
   4a-hydroxytetrahydrobiopterin → 6,7-dihydrobiopterin + H2O  (cytosol)
   Genes: AK40_RS18630 or WP_000979542.1
   MetaNetX MNXR104802

4. 6, 7-Dihydropteridine Reductase (DHPR), EC 1.5.1.34
   6,7-dihydrobiopterin + H+ + NADH → NAD+ + 5,6,7,8-tetrahydrobiopterin  (cytosol)
   Genes: WP_001994287.1 or AK40_RS13545 or WP_000600098.1 or AK40_RS11925
   MetaNetX MNXR97436

5. NADPH:6, 7-Dihydropteridine Oxidoreductase Ec:1.5.1.34 (r0398)
   6,7-dihydrobiopterin + H+ + NADPH → NADP+ + 5,6,7,8-tetrahydrobiopterin  (cytosol)
   Genes: WP_001994287.1 or AK40_RS11925 or WP_000600098.1 or AK40_RS13545
   MetaNetX MNXR105334